AGORA2 Escherichia coli 93 0624: Purine synthesis
Organism: Escherichia coli 93 0624
13 reactions and 14 genes.

- N6-(1,2-Dicarboxyethyl)-AMP <-> AMP + Fumarate in the cytosol. adenylsuccinate lyase (EC 4.3.2.2), encoded by (WP_000423729.1 or EC930624_RS21400) or (WP_000423729.1 or EC930624_RS21400).
- (S)-2-[5-Amino-1-(5-phospho-D-ribosyl)imidazole-4-carboxamido]succinate <-> 5-Amino-1-(5-Phospho-D-ribosyl)imidazole-4-carboxamide + Fumarate in the cytosol. adenylosuccinate lyase (EC 4.3.2.2), encoded by (EC930624_RS21400 or WP_000423729.1) or (WP_000423729.1 or EC930624_RS21400).
- 10-Formyltetrahydrofolate + 5-Amino-1-(5-Phospho-D-ribosyl)imidazole-4-carboxamide <-> 5-Formamido-1-(5-phospho-D-ribosyl)imidazole-4-carboxamide + 5,6,7,8-Tetrahydrofolate in the cytosol. Phosphoribosylaminoimidazolecarboxamide Formyltransferase (EC 2.1.2.3), encoded by 869680.4.4906_12.peg.
- H2O + IMP <-> 5-Formamido-1-(5-phospho-D-ribosyl)imidazole-4-carboxamide in the cytosol. IMP Cyclohydrolase (EC 2.1.2.3, 3.5.4.10), encoded by 869680.4.4906_12.peg.
- L-glutamine + H2O + 5-Phospho-alpha-D-ribose 1-diphosphate -> L-glutamate + Diphosphate + 5-Phospho-beta-D-ribosylamine in the cytosol. Glutamine Phosphoribosyldiphosphate Amidotransferase (EC 2.4.2.14), encoded by 869680.4.1836.peg.
- ATP + Glycine + 5-Phospho-beta-D-ribosylamine -> ADP + N1-(5-Phospho-D-ribosyl)glycinamide + H+ + phosphate in the cytosol. phosphoribosylglycinamide synthetase (EC 6.3.4.13), encoded by 869680.4.4907.peg.
- 10-Formyltetrahydrofolate + N1-(5-Phospho-D-ribosyl)glycinamide -> N2-Formyl-N1-(5-phospho-D-ribosyl)glycinamide + H+ + 5,6,7,8-Tetrahydrofolate in the cytosol. phosphoribosylglycinamide formyltransferase, irreversible (EC 2.1.2.2), encoded by 869680.4.3383_3.peg or 869680.4.5178_4.peg.
- ATP + N2-Formyl-N1-(5-phospho-D-ribosyl)glycinamide + L-glutamine + H2O -> ADP + 2-(Formamido)-N1-(5-phospho-D-ribosyl)acetamidine + L-glutamate + H+ + phosphate in the cytosol. Phosphoribosylformylglycinamidine Synthase (EC 6.3.5.3), encoded by 869680.4.3321_5_6.peg or 869680.4.3321_5_6.peg.
- ATP + 2-(Formamido)-N1-(5-phospho-D-ribosyl)acetamidine -> ADP + 5-amino-1-(5-phospho-D-ribosyl)imidazole + 2 H+ + phosphate in the cytosol. phosphoribosylaminoimidazole synthase (EC 6.3.3.1), encoded by 869680.4.3384_8.peg.
- 5-amino-1-(5-phospho-D-ribosyl)imidazole + ATP + Bicarbonate -> 5-amino-1-(5-phospho-D-ribosyl)imidazole-4-carboxylate + ADP + H+ + phosphate in the cytosol. Phosphoribosylaminoimidazole carboxylase (EC 4.1.1.21), encoded by 869680.4.83_9.peg.
- 5-amino-1-(5-phospho-D-ribosyl)imidazole-4-carboxylate + L-aspartate + ATP -> (S)-2-[5-Amino-1-(5-phospho-D-ribosyl)imidazole-4-carboxamido]succinate + ADP + H+ + phosphate in the cytosol. phosphoribosylaminoimidazolesuccinocarboxamide synthase (EC 6.3.2.6), encoded by 869680.4.3411_10.peg.
- ATP + Formate + N1-(5-Phospho-D-ribosyl)glycinamide -> ADP + N2-Formyl-N1-(5-phospho-D-ribosyl)glycinamide + H+ + phosphate in the cytosol. GAR transformylase-T (EC 2.1.2.-), encoded by WP_000173511.1 or EC930624_RS00395.
- ATP + Inosine -> ADP + H+ + IMP in the cytosol. Insosine Kinase (EC 2.7.1.73), encoded by EC930624_RS24025.